GCA_025147485.1 (dienerlab/2026_strain_course): L-histidine biosynthesis
Organism: an organism or community that the file does not name
11 reactions and 10 genes.

reaction | equation | compartment | EC | gene rule | PMID
rxn00789_c0: 1-(5-phospho-D-ribosyl)-ATP:diphosphate phospho-alpha-D-ribosyl-transferase | ATP + PRPP → H+ + PPi + Phosphoribosyl-ATP | cytosol | 2.4.2.17 | CP102263_1_3532 or CP102263_1_3534 | -
rxn02834_c0: Phosphoribosyl-ATP pyrophosphohydrolase | H2O + Phosphoribosyl-ATP → 2 H+ + PPi + Phosphoribosyl-AMP | cytosol | 3.6.1.31 | CP102263_1_3347 | -
rxn02835_c0: 1-(5-phospho-D-ribosyl)-AMP 1,6-hydrolase | H2O + Phosphoribosyl-AMP ⇌ phosphoribosylformiminoaicar-phosphate | cytosol | 3.5.4.19 | CP102263_1_3347 | -
rxn03175_c0: N-(5'-Phospho-D-ribosylformimino)-5-amino-1- (5''-phospho-D-ribosyl)-4-imidazolecarboxamide ketol-isomerase | H+ + phosphoribosylformiminoaicar-phosphate ⇌ phosphoribulosylformimino-AICAR-phosphate | cytosol | 5.3.1.16 | CP102263_1_3349 | -
rxn03135_c0: Imidazole-glycerol-3-phosphate synthase | 2 H+ + L-Glutamate + D-erythro-imidazol-glycerol-phosphate + AICAR ⇌ L-Glutamine + phosphoribulosylformimino-AICAR-phosphate | cytosol | 4.3.2.10 | CP102263_1_3348 and CP102263_1_3350 | -
rxn02160_c0: L-Histidinol-phosphate phosphohydrolase | H2O + L-histidinol-phosphate → Phosphate + L-Histidinol | cytosol | 3.1.3.15 | CP102263_1_1729 or CP102263_1_2177 or CP102263_1_3531 | -
rxn00859_c0: L-Histidinol:NAD+ oxidoreductase | H2O + 2 NAD + L-Histidinol → 3 H+ + 2 NADH + L-Histidine | cytosol | 1.1.1.23 | CP102263_1_3533 | -
rxn02159_c0: L-Histidinol:NAD+ oxidoreductase | NAD + L-Histidinol ⇌ H+ + NADH + L-Histidinal | cytosol | 1.1.1.23 | CP102263_1_3533 | -
rxn00863_c0: L-Histidinal:NAD+ oxidoreductase | H2O + NAD + L-Histidinal → 2 H+ + NADH + L-Histidine | cytosol | 1.1.1.23 | CP102263_1_3533 | -
rxn02320_c0: 5-Amino-2-oxopentanoate:2-oxoglutarate aminotransferase | 2-Oxoglutarate + L-histidinol-phosphate ⇌ L-Glutamate + imidazole acetol-phosphate | cytosol | 2.6.1.9 | CP102263_1_3532 | -
rxn02473_c0: D-erythro-1-(Imidazol-4-yl)glycerol 3-phosphate hydro-lyase | D-erythro-imidazol-glycerol-phosphate → H2O + imidazole acetol-phosphate | cytosol | 4.2.1.19 | CP102263_1_3531 | -